A KEGG organism pathway
Organism: Pseudomonas sp. KUIN-1 (Prokaryotes > Bacteria > other Gammaproteobacteria > Pseudomonas)
Derived from the reference map by orthology, which does not show that the pathway is active here.

[Reaction sequence 1 (genes listed for only part of it)]
Step 1: L-Glutamate => 4-Aminobutanoate. Reaction R00261. No gene is listed for this step.
Step 2: 4-Aminobutanoate <=> Succinate semialdehyde. 4-Aminobutanoate + 2-Oxoglutarate <=> Succinate semialdehyde + L-Glutamate (R01648, EC 2.6.1.19). Catalysed by 4-aminobutyrate aminotransferase / (S)-3-amino-2-methylpropionate transaminase / 5-aminovalerate transaminase: KUIN1_01410; 5-aminovalerate/4-aminobutyrate aminotransferase: KUIN1_00950.
Step 3: Succinate semialdehyde => Succinate. Succinate semialdehyde + NAD+ + H2O <=> Succinate + NADH + H+ (R00713, EC 1.2.1.16, 1.2.1.24). Catalysed by succinate-semialdehyde dehydrogenase / glutarate-semialdehyde dehydrogenase: KUIN1_24060, gabD (KUIN1_00960), KUIN1_01430; succinate-semialdehyde dehydrogenase: KUIN1_23870. Alternatively: Succinate semialdehyde + NADP+ + H2O <=> Succinate + NADPH + H+ (R00714, EC 1.2.1.16, 1.2.1.79). Catalysed by succinate-semialdehyde dehydrogenase / glutarate-semialdehyde dehydrogenase: KUIN1_24060, gabD, KUIN1_01430; succinate-semialdehyde dehydrogenase: KUIN1_23870.

[Further reactions]
Acetyl-CoA <=> Acetoacetyl-CoA. 2 Acetyl-CoA <=> CoA + Acetoacetyl-CoA (R00238, EC 2.3.1.9). Catalysed by acetyl-CoA C-acetyltransferase: KUIN1_27170, KUIN1_29500, KUIN1_06600, KUIN1_08390.
(S)-3-Hydroxy-3-methylglutaryl-CoA => Acetoacetate + Acetyl-CoA. (S)-3-Hydroxy-3-methylglutaryl-CoA <=> Acetyl-CoA + Acetoacetate (R01360, EC 4.1.3.4). Catalysed by hydroxymethylglutaryl-CoA lyase: KUIN1_24680.
Acetoacetate <=> Acetoacetyl-CoA. Succinyl-CoA + Acetoacetate <=> Succinate + Acetoacetyl-CoA (R00410, EC 2.8.3.5). Catalysed by 3-oxoacid CoA-transferase subunit A: KUIN1_31920; 3-oxoacid CoA-transferase subunit B: KUIN1_31930.
Succinate <=> Fumarate. Quinone + Succinate <=> Hydroquinone + Fumarate (R02164, EC 1.3.5.1). Catalysed by succinate dehydrogenase flavoprotein subunit: KUIN1_19910; succinate dehydrogenase iron-sulfur subunit: sdhB (KUIN1_19920); succinate dehydrogenase cytochrome b subunit: KUIN1_19890; succinate dehydrogenase membrane anchor subunit: KUIN1_19900.
(R)-Malate <=> Pyruvate. (R)-Malate + NAD+ <=> Pyruvate + CO2 + NADH + H+ (R00215, EC 1.1.1.83). Catalysed by tartrate dehydrogenase/decarboxylase / D-malate dehydrogenase: KUIN1_23890.
Pyruvate => (S)-2-Acetolactate. (S)-2-Acetolactate + CO2 <=> 2 Pyruvate (R00226, EC 2.2.1.6). Catalysed by acetolactate synthase I/II/III large subunit: KUIN1_08630; acetolactate synthase I/III small subunit: ilvH (KUIN1_08640).
Diacetyl => (S)-Acetoin. Diacetyl + NADH + H+ <=> (S)-Acetoin + NAD+ (R09078, EC 1.1.1.304). Catalysed by meso-butanediol dehydrogenase / (S,S)-butanediol dehydrogenase / diacetyl reductase: KUIN1_09260.
(S)-Acetoin <=> (S,S)-Butane-2,3-diol. (S,S)-Butane-2,3-diol + NAD+ <=> (S)-Acetoin + NADH + H+ (R03707, EC 1.1.1.76). Catalysed by meso-butanediol dehydrogenase / (S,S)-butanediol dehydrogenase / diacetyl reductase: KUIN1_09260.
Crotonoyl-CoA <=> (S)-3-Hydroxybutanoyl-CoA. (S)-3-Hydroxybutanoyl-CoA <=> Crotonoyl-CoA + H2O (R03026, EC 4.2.1.17). Catalysed by enoyl-CoA hydratase: KUIN1_29490; 3-hydroxyacyl-CoA dehydrogenase / enoyl-CoA hydratase / 3-hydroxybutyryl-CoA epimerase / enoyl-CoA isomerase: fadB (KUIN1_32500).
(S)-3-Hydroxybutanoyl-CoA <=> Acetoacetyl-CoA. (S)-3-Hydroxybutanoyl-CoA + NAD+ <=> Acetoacetyl-CoA + NADH + H+ (R01975, EC 1.1.1.35). Catalysed by 3-hydroxyacyl-CoA dehydrogenase / enoyl-CoA hydratase / 3-hydroxybutyryl-CoA epimerase / enoyl-CoA isomerase: fadB.
(S)-3-Hydroxybutanoyl-CoA <=> (R)-3-Hydroxybutanoyl-CoA (R03276, EC 5.1.2.3). Catalysed by 3-hydroxyacyl-CoA dehydrogenase / enoyl-CoA hydratase / 3-hydroxybutyryl-CoA epimerase / enoyl-CoA isomerase: fadB.
(R)-3-Hydroxybutanoyl-CoA <=> Crotonoyl-CoA. (R)-3-Hydroxybutanoyl-CoA <=> Crotonoyl-CoA + H2O (R03027, EC 4.2.1.55). Catalysed by 3-hydroxybutyryl-CoA dehydratase: KUIN1_38000.
2-Hydroxyglutarate <=> 2-Hydroxyglutaryl-CoA. Acetyl-CoA + 2-Hydroxyglutarate <=> Acetate + 2-Hydroxyglutaryl-CoA (R04000, EC 2.8.3.12). Catalysed by glutaconate CoA-transferase, subunit A: KUIN1_39890; glutaconate CoA-transferase, subunit B: KUIN1_39880.
Succinyl-CoA <=> Succinate. Succinyl-CoA + Acetate <=> Acetyl-CoA + Succinate (R10343, EC 2.8.3.18). Catalysed by succinyl-CoA:acetate CoA-transferase: KUIN1_50840.
meso-2,3-Butanediol <=> (R)-Acetoin. meso-2,3-Butanediol + NAD+ <=> (R)-Acetoin + NADH + H+ (R10505, EC 1.1.1.-). Catalysed by meso-butanediol dehydrogenase / (S,S)-butanediol dehydrogenase / diacetyl reductase: KUIN1_09260.

The pathway described above: Butanoate metabolism - Pseudomonas sp. KUIN-1
KEGG pathway psku00650
Class: Metabolism > Carbohydrate metabolism
